One subsystem of Symbiobacterium thermophilum IAM 14863 (ModelSEED/ProjectNotebooks), a genome-scale metabolic model of Symbiobacterium thermophilum IAM 14863: 5 reactions and 5 genes.
The model file names no subsystems; reactions are grouped by the subsystem or pathway that their identifiers have in BiGG, VMH, KEGG or MetaCyc, so a group may be only a fragment of its pathway.

- 4-Methyl-5--2-hydroxyethyl-thiazole + ATP <=> ADP + 4-Methyl-5--2-phosphoethyl-thiazole in the cytosol. ATP:4-methyl-5-(2-hydroxyethyl)-thiazole 2-phosphotransferase (EC 2.7.1.50), encoded by peg_154.
- Thiamin + ATP <=> TPP + AMP in the cytosol. ATP:thiamin pyrophosphotransferase (EC 2.7.6.2), encoded by peg_1009.
- Pyruvate + H+ + Glyceraldehyde3-phosphate => 1-deoxy-D-xylulose5-phosphate + CO2 in the cytosol. 1-Deoxy-D-xylulose-5-phosphate pyruvate-lyase (carboxylating) (EC 2.2.1.7), encoded by peg_1777.
- Toxopyrimidine + ATP <=> ADP + 4-Amino-5-phosphomethyl-2-methylpyrimidine in the cytosol. ATP:4-amino-5-hydroxymethyl-2-methylpyrimidine 5-phosphotransferase (EC 2.7.1.49), encoded by peg_153 or peg_2737.
- ATP + 4-Amino-5-phosphomethyl-2-methylpyrimidine <=> ADP + 4-Amino-2-methyl-5-diphosphomethylpyrimidine in the cytosol. ATP:4-amino-2-methyl-5-phosphomethylpyrimidine phosphotransferase (EC 2.7.4.7), encoded by peg_153 or peg_2737.

Subsystem: Thiamine metabolism